Organism: Saccharomyces cerevisiae S288C
Source: YMDB

Reactions of these enzymes among the pathway's metabolites
1. CDP-DG(16:0/16:0) + Glycerol 3-phosphate => PGP(16:0/16:0) + hydron + Cytidine monophosphate; enzyme: CDP-diacylglycerol--glycerol-3-phosphate 3-phosphatidyltransferase (PGS1)
2. PGP(16:0/16:0) + water => phosphate + PG(16:0/16:0); enzyme: Phosphatidylglycerophosphatase GEP4, mitochondrial (GEP4)
3. PG(16:0/16:0) + CDP-DG(16:0/16:0) => Cytidine monophosphate + Hydrogen Ion + CL(10:0/18:0/22:0/22:1(11Z)); enzyme: Cardiolipin synthase (CRD1)
4. CL(10:0/18:0/22:0/22:1(11Z)) => 1-MLCL(0:0/10:0/18:0/22:0); enzyme: Cld1p (N1P9W4)
5. PA(10:0/18:0) + Hydrogen Ion + Cytidine triphosphate => Pyrophosphate + CDP-DG(10:0/18:0); enzyme: Phosphatidate cytidylyltransferase (CDS1), Phosphatidate cytidylyltransferase, mitochondrial (TAM41)
6. CDP-DG(10:0/18:0) + Glycerol 3-phosphate => PGP(16:0/16:0) + Hydrogen Ion + Cytidine monophosphate; enzyme: CDP-diacylglycerol--glycerol-3-phosphate 3-phosphatidyltransferase (PGS1)
7. 2-MLCL(10:0/18:0/22:0/0:0) => CL(10:0/18:0/22:0/22:1(11Z)); enzyme: Taz1p (N1NWI7)

Proteins
Probable 1-acyl-sn-glycerol-3-phosphate acyltransferase (SLC1, YDL052C, P33333); Glycerol-3-phosphate O-acyltransferase 1 (GPT1, YBL011W, P32784); Glycerol-3-phosphate O-acyltransferase 2 (GPT2, YKR067W, P36148); Lysophospholipid acyltransferase (ALE1, YOR175C, Q08548); CDP-diacylglycerol--glycerol-3-phosphate 3-phosphatidyltransferase (PGS1, YCL004W, P25578); Phosphatidate cytidylyltransferase (CDS1, YBR029C, P38221); Cardiolipin synthase (CRD1, YDL142C, Q07560); Lipase 5 (TGL5, YOR081C, Q12043); Lipase 4 (TGL4, YKR089C, P36165); Phosphatidylglycerophosphatase GEP4, mitochondrial (GEP4, YHR100C, P38812); Taz1p (N1NWI7); Cld1p (N1P9W4); Mitochondrial distribution and morphology protein 35 (MDM35, YKL053C-A, O60200); Mitochondrial distribution and morphology protein 10 (MDM10, YAL010C, P18409); Maintenance of mitochondrial morphology protein 1 (MMM1, YLL006W, P41800); Mitochondrial distribution and morphology protein 34 (MDM34, YGL219C, P53083); Phosphatidate cytidylyltransferase, mitochondrial (TAM41, YGR046W, P53230); Protein UPS1, mitochondrial (UPS1, YLR193C, Q05776); Lysophosphatidic acid:oleoyl-CoA acyltransferase 1 (LOA1, YPR139C, Q06508); Mitochondrial distribution and morphology protein 12 (MDM12, YOL009C, Q92328)

Metabolites
Coenzyme A; Glycerol 3-phosphate; Pyrophosphate; LPA(16:0/0:0); Cytidine triphosphate; Palmityl-CoA; Dihydroxyacetone phosphate; Cytidine monophosphate; NADPH; NADP; hexadec-2-enoyl-CoA; palmitoyl-CoA; hydron; water; phosphate; PA(16:0/16:1(9Z)); CL(10:0/18:0/22:0/22:1(11Z)); 1-MLCL(0:0/10:0/18:0/22:0); 2-MLCL(10:0/18:0/22:0/0:0); CDP-DG(10:0/18:0); CDP-DG(16:0/16:0); PA(10:0/18:0); PGP(16:0/16:0); PG(16:0/16:0); Glycerone phosphate

Pathway: Cardiolipin Biosynthesis CL(10:0/18:0/22:0/22:1(11Z)) (PW005684)